Model Exported from COBRA Toolbox (emilpaulitz/PCM): MetaCyc:L-arginine biosynthesis I (via L-ornithine)
Organism: an organism or community that the file does not name
6 reactions and 5 genes.

reaction | equation | compartment | EC | gene rule | PMID
CBPS_h: CBP synthase | H2O, water + 2 Adenosine 5-triphosphate + Glutamine + Bicarbonate + 3.20553 prot_G00268 + 1.25706 prot_G00865 => 2 Adenosine 5-diphosphate + Orthophosphate + Glutamate + 2 H+, proton + Carbamoyl phosphate | chloroplast | 6.3.5.5 | ATBay_0_1G36850 and ATBay_0_3G36840 | -
R01086_REV: 2-(Nomega-L-arginino)succinate arginine-lyase (fumarate-forming) (reversible) | L-Arginine + 2 H+, proton + Fumarate + 0.00456731 prot_G01418 => N-(L-Arginino)succinate | chloroplast | 4.3.2.1 | ATBay_0_5G19140 | -
R01086: 2-(Nomega-L-arginino)succinate arginine-lyase (fumarate-forming) | N-(L-Arginino)succinate + 0.00456731 prot_G01418 => L-Arginine + 2 H+, proton + Fumarate | chloroplast | 4.3.2.1 | ATBay_0_5G19140 | -
R01398: Carbamoyl-phosphate:L-ornithine carbamoyltransferase | L-Ornithine + Carbamoyl phosphate + 0.0126741 prot_G00362 => Orthophosphate + L-Citrulline | chloroplast | 2.1.3.3 | ATBay_0_1G67920 | -
R01398_REV: Carbamoyl-phosphate:L-ornithine carbamoyltransferase (reversible) | Orthophosphate + L-Citrulline + 0.105617 prot_G00362 => L-Ornithine + Carbamoyl phosphate | chloroplast | 2.1.3.3 | ATBay_0_1G67920 | -
R01954: L-Citrulline:L-aspartate ligase (AMP-forming) | Adenosine 5-triphosphate + Aspartate + L-Citrulline + 0.723588 prot_G01200 => Adenosine 5-monophosphate + Diphosphate, Pyrophosphate + N-(L-Arginino)succinate | chloroplast | 6.3.4.5 | ATBay_0_4G31810 | -